Cysteine and methionine metabolism in Campylobacter jejuni subsp. jejuni M1
Subsystem of 645464.3 (emmamglass/PATHGENN), a genome-scale metabolic model of Campylobacter jejuni subsp. jejuni M1. It holds 20 reactions and 17 genes.
The model file names no subsystems; reactions are grouped by the subsystem or pathway that their identifiers have in BiGG, VMH, KEGG or MetaCyc, so a group may be only a fragment of its pathway.
The model names genes by KEGG entries, such as cju:C8J_0493. These are probably homologs, not this organism's own genes.

- (2R)-3-Sulfolactate + NAD <-> NADH + H+ + 3-Sulfopyruvate in the cytosol. (R)-2-hydroxyacid:NAD+ oxidoreductase (EC 1.1.1.272, 1.1.1.337), encoded by cju:C8J_0493.
- L-Cysteate + 2-Oxoglutarate <-> 3-Sulfopyruvate + L-Glutamate in the cytosol. L-Cysteate:2-oxoglutarate aminotransferase (EC 2.6.1.1), encoded by cju:C8J_0713.
- 3-Sulfinoalanine + 2-Oxoglutarate <-> 3-Sulfinopyruvate + L-Glutamate in the cytosol. 3-Sulfino-L-Alanine:2-Oxoglutarate Aminotransferase (EC 2.6.1.1), encoded by cju:C8J_0713.
- Mercaptopyruvate + L-Glutamate <-> 2-Oxoglutarate + L-Cysteine in the cytosol. CGT (EC 2.6.1.1, 2.6.1.3), encoded by cju:C8J_0713.
- H2O + L-Cysteine -> NH3 + Pyruvate + H+ + H2S in the cytosol. L-Cysteine Hydrogen-Sulfide-Lyase (Deaminating; Pyruvate-Forming) (EC 4.1.99.1, 4.4.1.1, 4.4.1.28), encoded by cju:C8J_1308.
- L-Cystine + H2O <-> Thiocysteine + NH3 + Pyruvate in the cytosol. L-Cystine L-Cysteine-Lyase (Deaminating) (EC 4.4.1.1, 4.4.1.8), encoded by cju:C8J_1308.
- H2S + O-Acetyl-L-serine -> Acetate + L-Cysteine in the cytosol. Cysteine Synthase (EC 2.5.1.47, 2.5.1.65), encoded by cjm:CJM1_0877.
- 5-Methylthioadenosine + H2O <-> 5-Methylthio-D-ribose + Adenine in the cytosol. 5'-methylthioadenosine nucleosidase (EC 3.2.2.16, 3.2.2.9), encoded by ctak:4412677_00182 or cjj:CJJ81176_0152.
- H2O + S-Adenosyl-homocysteine <-> S-Ribosylhomocysteine + Adenine in the cytosol. S-Adenosyl-L-homocysteine homocysteinylribohydrolase (EC 3.2.2.9), encoded by ctak:4412677_00182 or cjj:CJJ81176_0152.
- S-Ribosylhomocysteine -> N-(3-Oxododecanoyl)homoserine lactone + Homocysteine in the cytosol. S-(5-deoxy-D-ribos-5-yl)-L-homocysteine homocysteine-lyase[(4S)-4,5-dihydroxypentan-2,3-dione-forming] (EC 4.4.1.21), encoded by cju:C8J_1142.
- Homocysteine + 5-Methyltetrahydropteroyltri-L-glutamate -> Tetrahydropteroyltri-L-glutamate + L-Methionine in the cytosol. 5-Methyltetrahydropteroyltriglutamate---Homocysteine S-Methyltransferase (EC 2.1.1.14), encoded by cju:C8J_1145.
- L-Methionine + H2O -> 2-Oxobutyrate + MTTL + NH3 in the cytosol. L-Methionine methanethiol-lyase (deaminating) (EC 4.4.1.11), encoded by cbi:CLJ_B0032.
- Homocysteine + 5-Methyltetrahydrofolate <-> L-Methionine + Tetrahydrofolate in the cytosol. 5-Methyltetrahydrofolate:L-homocysteine S-methyltransferase (EC 2.1.1.13), encoded by daa:AKL17_2636.
- H2O + ATP + L-Methionine -> Phosphate + PPi + S-Adenosyl-L-methionine + H+ in the cytosol. Methionine Adenosyltransferase (EC 2.5.1.6), encoded by cju:C8J_1037.
- DNA cytosine + S-Adenosyl-L-methionine <-> DNA 5-methylcytosine + S-Adenosyl-homocysteine + H+ in the cytosol. DNA (cytosine-5-)-methyltransferase (EC 2.1.1.37), encoded by ank:AnaeK_3948.
- Acetyl-CoA + L-Serine <-> CoA + O-Acetyl-L-serine in the cytosol. Serine Acetyltransferase (EC 2.3.1.30), encoded by cju:C8J_0714 or lic:LIC_12184.
- (2R)-2-azaniumyl-4-{[(2R)-2-azaniumyl-2-carboxylatoethyl]sulfanyl}butanoate + H2O -> NH3 + Pyruvate + Homocysteine in the cytosol. Beta-cystathionase (EC 4.4.1.8), encoded by cju:C8J_1308.
- 3-Mercaptolactate + NAD <-> NADH + H+ + Mercaptopyruvate in the cytosol. 3-Mercaptolactate:NAD+ oxidoreductase (EC 1.1.1.27), encoded by cju:C8J_1111.
- L-Serine <-> Dehydroalanine + H2O in the cytosol. L-Serine hydro-lyase (deaminating) (EC 4.3.1.17), encoded by cjm:CJM1_1565.
- methylthioribose-1-phosphate <-> methylthioribulose-1-phosphate in the cytosol. 5-Methylthio-5-deoxy-D-ribose-1-phosphate ketol-isomerase (EC 5.3.1.23), encoded by aae:aq_2114.